Path2Models BMID000000141063: Glycolysis / Gluconeogenesis
Organism: Mycoplasma capricolum subsp. capricolum (strain California kid / ATCC 27343 / NCTC 10154)
25 reactions and 22 genes.
The model assigns no subsystems; reactions are grouped by the KEGG pathway of their KEGG reaction, so a group may be only a fragment of its pathway. Arrows are two-way because the pipeline did not curate directions.

1. D-fructose-1,6-bisphosphate D-glyceraldehyde-3-phosphate-lyase (glycerone-phosphate-forming) (MNXR2184_i), EC 4.1.2.13
   D-fructofuranose 1,6-bisphosphate(4-) ⇌ D-glyceraldehyde 3-phosphate + glycerone phosphate  (intracellular)
   Genes: fba [MCAP_0136]

2. D-glyceraldehyde-3-phosphate:NAD+ oxidoreductase (phosphorylating) (MNXR2549_i), EC 1.2.1.12, 1.2.1.13, 1.2.1.59
   H(+) + NADH(2-) + 3-phosphonato-D-glyceroyl phosphate(4-) ⇌ D-glyceraldehyde 3-phosphate + NAD(+) + phosphate  (intracellular)
   Genes: gap [MCAP_0632]

3. D-glyceraldehyde-3-phosphate aldose-ketose-isomerase (MNXR5115_i), EC 5.3.1.1
   glycerone phosphate ⇌ D-glyceraldehyde 3-phosphate  (intracellular)
   Genes: tpiA [MCAP_0750]

4. D-glyceraldehyde 3-phosphate:NADP+ oxidoreductase (MNXR6972_i), EC 1.2.1.9
   H2O + NADP(+) + D-glyceraldehyde 3-phosphate ⇌ 2 H(+) + 3-phospho-D-glycerate + NADPH  (intracellular)
   Genes: MCAP_RS02330 [MCAP_0461]

5. 2-Phospho-D-glycerate 2,3-phosphomutase (MNXR4195_i), EC 5.4.2.1, 5.4.2.4
   3-phospho-D-glycerate ⇌ 2-phospho-D-glycerate  (intracellular)
   Genes: gpmI [MCAP_0752]

6. 2-phospho-D-glycerate hydro-lyase (phosphoenolpyruvate-forming) (MNXR1898_i), EC 4.2.1.11
   H2O + phosphoenolpyruvate ⇌ 2-phospho-D-glycerate  (intracellular)
   Genes: eno [MCAP_0213]

7. ATP:3-phospho-D-glycerate 1-phosphotransferase (MNXR4189_i), EC 2.7.2.3
   3-phosphonato-D-glyceroyl phosphate(4-) + ADP ⇌ 3-phospho-D-glycerate + ATP  (intracellular)
   Genes: MCAP_RS03175 [MCAP_0631]

8. D-glyceraldehyde-3-phosphate:ferredoxin oxidoreductase (MNXR8399_i), EC 1.2.7.5, 1.2.7.6
   2 H(+) + 3-phospho-D-glycerate + 2 reduced ferredoxin ⇌ 2 oxidized ferredoxin + H2O + D-glyceraldehyde 3-phosphate  (intracellular)
   Genes: MCAP_RS02330 [MCAP_0461]

9. D-glyceraldehyde-3-phosphate:NADP+ oxidoreductase (phosphorylating) (MNXR2550_i), EC 1.2.1.13, 1.2.1.59
   H(+) + 3-phosphonato-D-glyceroyl phosphate(4-) + NADPH ⇌ NADP(+) + D-glyceraldehyde 3-phosphate + phosphate  (intracellular)
   Genes: gap [MCAP_0632]

10. pyruvate:ferredoxin 2-oxidoreductase (CoA-acetylating) (MNXR56605_i), EC 1.2.7.-, 1.2.7.1
   H(+) + CO(2) + reduced ferredoxin + acetyl-CoA(4-) ⇌ CoA + oxidized ferredoxin + pyruvate  (intracellular)
   Genes: pdhA [MCAP_0225] or MCAP_RS01140 [MCAP_0226] or MCAP_RS01145 [MCAP_0227] or lpdA [MCAP_0228] or MCAP_RS02160 [MCAP_0427]

11. pyruvate:thiamin diphosphate acetaldehydetransferase (decarboxylating) (MNXR59103_i), EC 1.2.4.1, 2.2.1.6, 4.1.1.1
   H(+) + H(+) + pyruvate + Thiamine diphosphate ⇌ CO(2) + 2-Hydroxyethyl-ThPP  (intracellular)
   Genes: pdhA [MCAP_0225] or MCAP_RS01140 [MCAP_0226] or MCAP_RS01145 [MCAP_0227] or lpdA [MCAP_0228] or MCAP_RS02160 [MCAP_0427]

12. R03270 (MNXR59470_i), EC 1.2.4.1
   H(+) + [Dihydrolipoyllysine-residue acetyltransferase] S-acetyldihydrolipoyllysine + Thiamine diphosphate ⇌ 2-Hydroxyethyl-ThPP + Enzyme N6-(lipoyl)lysine  (intracellular)
   Genes: pdhA [MCAP_0225] or MCAP_RS01140 [MCAP_0226] or MCAP_RS01145 [MCAP_0227] or lpdA [MCAP_0228] or MCAP_RS02160 [MCAP_0427]

13. enzyme N6-(dihydrolipoyl)lysine:NAD+ oxidoreductase (MNXR60456_i), EC 1.8.1.4
   H(+) + NADH(2-) + Enzyme N6-(lipoyl)lysine ⇌ dihydrolipoylprotein + NAD(+)  (intracellular)
   Genes: lpdA [MCAP_0228] or MCAP_RS02160 [MCAP_0427] or pdhA [MCAP_0225] or MCAP_RS01140 [MCAP_0226] or MCAP_RS01145 [MCAP_0227]

14. acetyl-CoA:enzyme N6-(dihydrolipoyl)lysine S-acetyltransferase (MNXR15075_i), EC 2.3.1.12
   dihydrolipoylprotein + acetyl-CoA(4-) ⇌ CoA + [Dihydrolipoyllysine-residue acetyltransferase] S-acetyldihydrolipoyllysine  (intracellular)
   Genes: MCAP_RS01145 [MCAP_0227] or pdhA [MCAP_0225] or MCAP_RS01140 [MCAP_0226] or lpdA [MCAP_0228] or MCAP_RS02160 [MCAP_0427]

15. (S)-Lactate:NAD+ oxidoreductase (MNXR3215_i), EC 1.1.1.27
   H(+) + NADH(2-) + pyruvate ⇌ (S)-lactate + NAD(+)  (intracellular)
   Genes: MCAP_RS02220 [MCAP_0439]

16. ATP:pyruvate 2-O-phosphotransferase (MNXR4545_i), EC 2.7.1.40
   pyruvate + ATP ⇌ H(+) + ADP + phosphoenolpyruvate  (intracellular)
   Genes: pyk [MCAP_0221]

17. ATP:D-fructose-6-phosphate 1-phosphotransferase (MNXR39694_i), EC 2.7.1.11
   H(+) + D-fructofuranose 1,6-bisphosphate(4-) + ADP ⇌ ATP + beta-D-fructofuranose 6-phosphate(2-)  (intracellular)
   Genes: pfkA [MCAP_0220]

18. alpha-D-Glucose 6-phosphate ketol-isomerase (MNXR35757_i), EC 5.3.1.9
   beta-D-fructofuranose 6-phosphate(2-) ⇌ alpha-D-glucose 6-phosphate(2-)  (intracellular)
   Genes: MCAP_RS02350 [MCAP_0465]

19. Protein-N(pai)-phosphohistidine:sugar N(pai)-phosphotransferase (MNXR15133_i), EC 2.7.1.69
   2 H(+) + alpha-D-glucose 6-phosphate(2-) + Protein histidine ⇌ D-glucopyranose + Protein N(pi)-phospho-L-histidine  (intracellular)
   Genes: MCAP_RS00485 [MCAP_0094] or MCAP_RS00785 [MCAP_0155] or MCAP_RS01180 [MCAP_0234] or MCAP_RS03920 [MCAP_0783] or MCAP_RS03940 [MCAP_0787] or MCAP_RS04225 [MCAP_0844]

20. Protein-N(pai)-phosphohistidine:sugar N(pai)-phosphotransferase (MNXR15929_i), EC 2.7.1.69
   2 H(+) + arbutin 6-phosphate + Protein histidine ⇌ hydroquinone O-beta-D-glucopyranoside + Protein N(pi)-phospho-L-histidine  (intracellular)
   Genes: MCAP_RS00485 [MCAP_0094] or MCAP_RS01180 [MCAP_0234]

21. Protein-N(pai)-phosphohistidine:sugar N(pai)-phosphotransferase (MNXR59641_i), EC 2.7.1.69
   2 H(+) + salicin-6-phosphate + Protein histidine ⇌ salicin + Protein N(pi)-phospho-L-histidine  (intracellular)
   Genes: MCAP_RS00485 [MCAP_0094] or MCAP_RS01180 [MCAP_0234]

22. alpha-D-Glucose 6-phosphate ketol-isomerase (MNXR6501_i), EC 5.1.3.15, 5.3.1.9
   alpha-D-glucose 6-phosphate(2-) ⇌ beta-D-glucose 6-phosphate(2-)  (intracellular)
   Genes: MCAP_RS02350 [MCAP_0465]

23. D-glucose-6-phosphate aldose-ketose-isomerase (MNXR31472_i), EC 5.3.1.9
   beta-D-fructofuranose 6-phosphate(2-) ⇌ beta-D-glucose 6-phosphate(2-)  (intracellular)
   Genes: MCAP_RS02350 [MCAP_0465]

24. D-Fructose-1,6-bisphosphate 1-phosphohydrolase (MNXR39683_i), EC 3.1.3.11
   H2O + D-fructofuranose 1,6-bisphosphate(4-) ⇌ beta-D-fructofuranose 6-phosphate(2-) + phosphate  (intracellular)
   Genes: pfkA [MCAP_0220]

25. ADP:D-fructose-6-phosphate 1-phosphotransferase (MNXR39702_i), EC 2.7.1.146
   H(+) + AMP + D-fructofuranose 1,6-bisphosphate(4-) ⇌ ADP + beta-D-fructofuranose 6-phosphate(2-)  (intracellular)
   Genes: pfkA [MCAP_0220]

Genes: fba, pdhA, MCAP_RS01140, MCAP_RS01145, lpdA, MCAP_RS02160, MCAP_RS02220, pyk, eno, gpmI, gap, tpiA, pfkA, MCAP_RS00485, MCAP_RS00785, MCAP_RS01180, MCAP_RS03920, MCAP_RS03940, MCAP_RS04225, MCAP_RS02350, MCAP_RS03175, MCAP_RS02330